Biotin metabolism in Enterococcus faecalis DENG1
Subsystem of 1287066.3 (emmamglass/PATHGENN), a genome-scale metabolic model of Enterococcus faecalis DENG1. It holds 3 reactions and 3 genes.
The model file names no subsystems; reactions are grouped by the subsystem or pathway that their identifiers have in BiGG, VMH, KEGG or MetaCyc, so a group may be only a fragment of its pathway.
Identifiers like efl:EF62_0299 are KEGG genes, often of other species, which seem to stand in for this genome's matching genes.

1. Biotin:CoA ligase (AMP-forming) (rxn00792_c), EC 6.2.1.11, 6.3.4.10, 6.3.4.11
   BIOT + ATP => Biotinyl-5-AMP + PPi  (cytosol)
   Genes: efl:EF62_0299 or wci:WS105_0555

2. Biotinyl-5'-AMP:apo-[carboxylase] ligase (AMP-forming) (rxn06864_c), EC 6.3.4.10, 6.3.4.11, 6.3.4.15
   Apo-[carboxylase] + Biotinyl-5-AMP <=> AMP + 2 H+ + Holo-[carboxylase]  (cytosol)
   Genes: efl:EF62_0299 or wci:WS105_0555

3. 7,8-Diaminononanoate:carbon-dioxide cyclo-ligase (rxn27785_c), EC 6.3.3.3
   7-8-Diaminononanoate + ATP + CO2 => Dethiobiotin + ADP + Phosphate + 3 H+  (cytosol)
   Genes: sgl:SG1466